Primary bile acid biosynthesis in Lacticaseibacillus rhamnosus
Subsystem of Lactobacillus rhamnosus strain AMC010 (Tjmoutinho/Lactobacillus), a genome-scale metabolic model of Lacticaseibacillus rhamnosus. It holds 6 reactions and 2 genes.
The model file names no subsystems; reactions are grouped by the subsystem or pathway that their identifiers have in BiGG, VMH, KEGG or MetaCyc, so a group may be only a fragment of its pathway.

reaction | equation | compartment | EC | gene rule | PMID
chenodeoxycholoyltaurine amidohydrolase | H2O + Taurochenodeoxycholate ⇌ Taurine + Chenodiol | cytosol | 3.5.1.24, 3.5.1.74 | 47715_._246_._peg_._988 | -
Taurocholate amidohydrolase | H2O + Taurocholate ⇌ Taurine + Cholate | cytosol | 3.5.1.24 | 47715_._246_._peg_._988 | -
Glycocholate amidohydrolase | H2O + Glycocholate ⇌ Glycine + Cholate | cytosol | 3.5.1.24 | 47715_._246_._peg_._988 | -
Glycochenodeoxycholate amidohydrolase | H2O + Glycochenodeoxycholate ⇌ Glycine + Chenodiol | cytosol | 3.5.1.24 | 47715_._246_._peg_._988 | -
3alpha,7alpha,12alpha-trihydroxy-5beta-cholanoyl-CoA:propanoyl-CoA C-acyltransferase | Propionyl-CoA + Choloyl-CoA ⇌ CoA + 3alpha,7alpha,12alpha-Trihydroxy-5beta-24-oxocholestanoyl-CoA | cytosol | 2.3.1.176 | 47715_._246_._peg_._3205 | -
Propanoyl-CoA:acetyl-CoA C-acyltransferase | Propionyl-CoA + Chenodeoxycholoyl-CoA ⇌ CoA + 3alpha,7alpha-Dihydroxy-5beta-24-oxocholestanoyl-CoA | cytosol | 2.3.1.176 | 47715_._246_._peg_._3205 | -